Alanine, aspartate and glutamate metabolism in Thermosipho africanus TCF52B
Subsystem of KBase model GCF_000021285.1, a genome-scale metabolic model of Thermosipho africanus TCF52B. It holds 11 reactions and 11 genes.
The model file names no subsystems; reactions are grouped by the subsystem or pathway that their identifiers have in BiGG, VMH, KEGG or MetaCyc, so a group may be only a fragment of its pathway.

1. L-Asparagine amidohydrolase, EC 3.5.1.1, 3.5.1.38
   H2O + L-Asparagine <-> NH3 + L-Aspartate  (cytosol)
   Genes: THA_RS05750

2. L-Aspartate:2-oxoglutarate aminotransferase, EC 2.6.1.1
   2-Oxoglutarate + L-Aspartate <-> L-Glutamate + Oxaloacetate  (cytosol)
   Genes: THA_RS03885 and THA_RS05675 and THA_RS07390

3. L-glutamine:D-fructose-6-phosphate isomerase (deaminating), EC 2.6.1.16
   L-Glutamine + D-fructose-6-phosphate <-> L-Glutamate + D-Glucosamine phosphate  (cytosol)
   Genes: THA_RS04120

4. L-Glutamate:NAD+ oxidoreductase (deaminating), EC 1.4.1.2, 1.4.1.3, 1.4.1.4
   H2O + NAD + L-Glutamate <-> NADH + NH3 + 2-Oxoglutarate + H+  (cytosol)
   Genes: THA_RS02795

5. L-Glutamate:NADP+ oxidoreductase (deaminating), EC 1.4.1.3, 1.4.1.4
   H2O + NADP + L-Glutamate <-> NADPH + NH3 + 2-Oxoglutarate + H+  (cytosol)
   Genes: THA_RS02795

6. L-Glutamate:NADP+ oxidoreductase (transaminating), EC 1.4.1.13
   NADP + 2 L-Glutamate <-> NADPH + 2-Oxoglutarate + L-Glutamine + H+  (cytosol)
   Genes: THA_RS08485

7. L-Glutamine amidohydrolase, EC 3.5.1.2, 3.5.1.38, 6.3.5.4
   H2O + L-Glutamine -> NH3 + L-Glutamate  (cytosol)
   Genes: THA_RS08665

8. L-Glutamate:ammonia ligase (ADP-forming), EC 6.3.1.2
   ATP + NH3 + L-Glutamate -> ADP + Phosphate + L-Glutamine + H+  (cytosol)
   Genes: THA_RS09275 and THA_RS06305

9. L-glutamate 1-carboxy-lyase (4-aminobutanoate-forming), EC 4.1.1.15
   L-Glutamate + H+ -> CO2 + GABA  (cytosol)

10. L-Aspartate ammonia-lyase, EC 3.5.1.38, 4.3.1.1
   L-Aspartate <-> NH3 + Fumarate  (cytosol)
   Genes: THA_RS07590

11. L-Alanine:NAD+ oxidoreductase (deaminating), EC 1.4.1.1
   NADH + NH3 + Pyruvate + H+ -> H2O + NAD + L-Alanine  (cytosol)

Genes: THA_RS04120, THA_RS02795, THA_RS09275, THA_RS06305, THA_RS08665, THA_RS03885, THA_RS05675, THA_RS07390, THA_RS08485, THA_RS05750, THA_RS07590